A KEGG organism pathway
Organism: Salmonella enterica subsp. enterica serovar Schwarzengrund (Prokaryotes > Bacteria > Enterobacteria > Salmonella)
Derived from the reference map by orthology, which does not show that the pathway is active here.

## Reaction sequence 1
(1) Acetyl-[acyl-carrier protein] + Malonyl-[acyl-carrier protein] => Acetoacetyl-[acp]. Acetyl-[acyl-carrier protein] + Malonyl-[acyl-carrier protein] <=> Acetoacetyl-[acp] + CO2 + Acyl-carrier protein (R04355, EC 2.3.1.179, 2.3.1.41). Catalysed by 3-oxoacyl-[acyl-carrier-protein] synthase I: SeSA_A2607; 3-oxoacyl-[acyl-carrier-protein] synthase II: fabF (SeSA_A1267).
(2) Acetoacetyl-[acp] <=> (3R)-3-Hydroxybutanoyl-[acyl-carrier protein]. (3R)-3-Hydroxybutanoyl-[acyl-carrier protein] + NADP+ <=> Acetoacetyl-[acp] + NADPH + H+ (R04533, EC 1.1.1.100). Catalysed by 3-oxoacyl-[acyl-carrier protein] reductase: fabG (SeSA_A1265).
(3) (3R)-3-Hydroxybutanoyl-[acyl-carrier protein] <=> But-2-enoyl-[acyl-carrier protein]. (3R)-3-Hydroxybutanoyl-[acyl-carrier protein] <=> But-2-enoyl-[acyl-carrier protein] + H2O (R04428, EC 4.2.1.59). Catalysed by 3-hydroxyacyl-[acyl-carrier protein] dehydratase / trans-2-decenoyl-[acyl-carrier protein] isomerase: fabA (SeSA_A1130); 3-hydroxyacyl-[acyl-carrier-protein] dehydratase: fabZ (SeSA_A0253).
(4) But-2-enoyl-[acyl-carrier protein] <=> Butyryl-[acp]. Butyryl-[acp] + NAD+ <=> But-2-enoyl-[acyl-carrier protein] + NADH + H+ (R04429, EC 1.3.1.9). Catalysed by enoyl-[acyl-carrier protein] reductase I: fabI (SeSA_A1828). Alternatively: Butyryl-[acp] + NADP+ <=> But-2-enoyl-[acyl-carrier protein] + NADPH + H+ (R04430, EC 1.3.1.10). Catalysed by enoyl-[acyl-carrier protein] reductase I: fabI.
(5) Butyryl-[acp] + Malonyl-[acyl-carrier protein] => 3-Oxohexanoyl-[acp]. Butyryl-[acp] + Malonyl-[acyl-carrier protein] <=> 3-Oxohexanoyl-[acp] + CO2 + Acyl-carrier protein (R04952, EC 2.3.1.179, 2.3.1.41). Catalysed by 3-oxoacyl-[acyl-carrier-protein] synthase I: SeSA_A2607; 3-oxoacyl-[acyl-carrier-protein] synthase II: fabF.
(6) 3-Oxohexanoyl-[acp] <=> (3R)-3-Hydroxyhexanoyl-[acyl-carrier protein]. (3R)-3-Hydroxyhexanoyl-[acyl-carrier protein] + NADP+ <=> 3-Oxohexanoyl-[acp] + NADPH + H+ (R04953, EC 1.1.1.100). Catalysed by 3-oxoacyl-[acyl-carrier protein] reductase: fabG.
(7) (3R)-3-Hydroxyhexanoyl-[acyl-carrier protein] <=> trans-Hex-2-enoyl-[acp]. (3R)-3-Hydroxyhexanoyl-[acyl-carrier protein] <=> trans-Hex-2-enoyl-[acp] + H2O (R04954, EC 4.2.1.59). Catalysed by 3-hydroxyacyl-[acyl-carrier protein] dehydratase / trans-2-decenoyl-[acyl-carrier protein] isomerase: fabA; 3-hydroxyacyl-[acyl-carrier-protein] dehydratase: fabZ.
(8) trans-Hex-2-enoyl-[acp] <=> Hexanoyl-[acp]. Hexanoyl-[acp] + NAD+ <=> trans-Hex-2-enoyl-[acp] + NADH + H+ (R04955, EC 1.3.1.9). Catalysed by enoyl-[acyl-carrier protein] reductase I: fabI. Alternatively: Hexanoyl-[acp] + NADP+ <=> trans-Hex-2-enoyl-[acp] + NADPH + H+ (R04956, EC 1.3.1.10). Catalysed by enoyl-[acyl-carrier protein] reductase I: fabI.
(9) Hexanoyl-[acp] + Malonyl-[acyl-carrier protein] => 3-Oxooctanoyl-[acp]. Hexanoyl-[acp] + Malonyl-[acyl-carrier protein] <=> 3-Oxooctanoyl-[acp] + CO2 + Acyl-carrier protein (R04957, EC 2.3.1.179, 2.3.1.41). Catalysed by 3-oxoacyl-[acyl-carrier-protein] synthase I: SeSA_A2607; 3-oxoacyl-[acyl-carrier-protein] synthase II: fabF.
(10) 3-Oxooctanoyl-[acp] <=> (3R)-3-Hydroxyoctanoyl-[acyl-carrier protein]. (3R)-3-Hydroxyoctanoyl-[acyl-carrier protein] + NADP+ <=> 3-Oxooctanoyl-[acp] + NADPH + H+ (R04536, EC 1.1.1.100). Catalysed by 3-oxoacyl-[acyl-carrier protein] reductase: fabG.
(11) (3R)-3-Hydroxyoctanoyl-[acyl-carrier protein] <=> trans-Oct-2-enoyl-[acp]. (3R)-3-Hydroxyoctanoyl-[acyl-carrier protein] <=> trans-Oct-2-enoyl-[acp] + H2O (R04537, EC 4.2.1.59). Catalysed by 3-hydroxyacyl-[acyl-carrier protein] dehydratase / trans-2-decenoyl-[acyl-carrier protein] isomerase: fabA; 3-hydroxyacyl-[acyl-carrier-protein] dehydratase: fabZ.
(12) trans-Oct-2-enoyl-[acp] <=> Octanoyl-[acp]. Octanoyl-[acp] + NAD+ <=> trans-Oct-2-enoyl-[acp] + NADH + H+ (R04958, EC 1.3.1.9). Catalysed by enoyl-[acyl-carrier protein] reductase I: fabI. Alternatively: Octanoyl-[acp] + NADP+ <=> trans-Oct-2-enoyl-[acp] + NADPH + H+ (R04959, EC 1.3.1.10). Catalysed by enoyl-[acyl-carrier protein] reductase I: fabI.
(13) Octanoyl-[acp] + Malonyl-[acyl-carrier protein] => 3-Oxodecanoyl-[acp]. Octanoyl-[acp] + Malonyl-[acyl-carrier protein] <=> 3-Oxodecanoyl-[acp] + CO2 + Acyl-carrier protein (R04960, EC 2.3.1.179, 2.3.1.41). Catalysed by 3-oxoacyl-[acyl-carrier-protein] synthase I: SeSA_A2607; 3-oxoacyl-[acyl-carrier-protein] synthase II: fabF.
(14) 3-Oxodecanoyl-[acp] <=> (3R)-3-Hydroxydecanoyl-[acyl-carrier protein]. (3R)-3-Hydroxydecanoyl-[acyl-carrier protein] + NADP+ <=> 3-Oxodecanoyl-[acp] + NADPH (R04534, EC 1.1.1.100). Catalysed by 3-oxoacyl-[acyl-carrier protein] reductase: fabG.
(15) (3R)-3-Hydroxydecanoyl-[acyl-carrier protein] <=> trans-Dec-2-enoyl-[acp]. (3R)-3-Hydroxydecanoyl-[acyl-carrier protein] <=> trans-Dec-2-enoyl-[acp] + H2O (R04535, EC 4.2.1.59). Catalysed by 3-hydroxyacyl-[acyl-carrier protein] dehydratase / trans-2-decenoyl-[acyl-carrier protein] isomerase: fabA; 3-hydroxyacyl-[acyl-carrier-protein] dehydratase: fabZ.
(16) trans-Dec-2-enoyl-[acp] <=> Decanoyl-[acp]. Decanoyl-[acp] + NAD+ <=> trans-Dec-2-enoyl-[acp] + NADH + H+ (R04961, EC 1.3.1.9). Catalysed by enoyl-[acyl-carrier protein] reductase I: fabI. Alternatively: Decanoyl-[acp] + NADP+ <=> trans-Dec-2-enoyl-[acp] + NADPH + H+ (R04962, EC 1.3.1.10). Catalysed by enoyl-[acyl-carrier protein] reductase I: fabI.
(17) Decanoyl-[acp] + Malonyl-[acyl-carrier protein] => 3-Oxododecanoyl-[acp]. Decanoyl-[acp] + Malonyl-[acyl-carrier protein] <=> 3-Oxododecanoyl-[acp] + CO2 + Acyl-carrier protein (R04963, EC 2.3.1.179, 2.3.1.41). Catalysed by 3-oxoacyl-[acyl-carrier-protein] synthase I: SeSA_A2607; 3-oxoacyl-[acyl-carrier-protein] synthase II: fabF.
(18) 3-Oxododecanoyl-[acp] <=> (3R)-3-Hydroxydodecanoyl-[acyl-carrier protein]. (3R)-3-Hydroxydodecanoyl-[acyl-carrier protein] + NADP+ <=> 3-Oxododecanoyl-[acp] + NADPH + H+ (R04964, EC 1.1.1.100). Catalysed by 3-oxoacyl-[acyl-carrier protein] reductase: fabG.
(19) (3R)-3-Hydroxydodecanoyl-[acyl-carrier protein] <=> trans-Dodec-2-enoyl-[acp]. (3R)-3-Hydroxydodecanoyl-[acyl-carrier protein] <=> trans-Dodec-2-enoyl-[acp] + H2O (R04965, EC 4.2.1.59). Catalysed by 3-hydroxyacyl-[acyl-carrier protein] dehydratase / trans-2-decenoyl-[acyl-carrier protein] isomerase: fabA; 3-hydroxyacyl-[acyl-carrier-protein] dehydratase: fabZ.
(20) trans-Dodec-2-enoyl-[acp] <=> Dodecanoyl-[acyl-carrier protein]. Dodecanoyl-[acyl-carrier protein] + NAD+ <=> trans-Dodec-2-enoyl-[acp] + NADH + H+ (R04724, EC 1.3.1.9). Catalysed by enoyl-[acyl-carrier protein] reductase I: fabI. Alternatively: Dodecanoyl-[acyl-carrier protein] + NADP+ <=> trans-Dodec-2-enoyl-[acp] + NADPH + H+ (R04725, EC 1.3.1.10). Catalysed by enoyl-[acyl-carrier protein] reductase I: fabI.
(21) Dodecanoyl-[acyl-carrier protein] + Malonyl-[acyl-carrier protein] => 3-Oxotetradecanoyl-[acp]. Dodecanoyl-[acyl-carrier protein] + Malonyl-[acyl-carrier protein] <=> 3-Oxotetradecanoyl-[acp] + CO2 + Acyl-carrier protein (R04726, EC 2.3.1.179, 2.3.1.41). Catalysed by 3-oxoacyl-[acyl-carrier-protein] synthase I: SeSA_A2607; 3-oxoacyl-[acyl-carrier-protein] synthase II: fabF.
(22) 3-Oxotetradecanoyl-[acp] <=> (3R)-3-Hydroxytetradecanoyl-[acyl-carrier protein]. (3R)-3-Hydroxytetradecanoyl-[acyl-carrier protein] + NADP+ <=> 3-Oxotetradecanoyl-[acp] + NADPH + H+ (R04566, EC 1.1.1.100). Catalysed by 3-oxoacyl-[acyl-carrier protein] reductase: fabG.
(23) (3R)-3-Hydroxytetradecanoyl-[acyl-carrier protein] <=> trans-Tetradec-2-enoyl-[acp]. (3R)-3-Hydroxytetradecanoyl-[acyl-carrier protein] <=> trans-Tetradec-2-enoyl-[acp] + H2O (R04568, EC 4.2.1.59). Catalysed by 3-hydroxyacyl-[acyl-carrier protein] dehydratase / trans-2-decenoyl-[acyl-carrier protein] isomerase: fabA; 3-hydroxyacyl-[acyl-carrier-protein] dehydratase: fabZ.
(24) trans-Tetradec-2-enoyl-[acp] <=> Tetradecanoyl-[acp]. Tetradecanoyl-[acp] + NAD+ <=> trans-Tetradec-2-enoyl-[acp] + NADH + H+ (R04966, EC 1.3.1.9). Catalysed by enoyl-[acyl-carrier protein] reductase I: fabI. Alternatively: Tetradecanoyl-[acp] + NADP+ <=> trans-Tetradec-2-enoyl-[acp] + NADPH + H+ (R04967, EC 1.3.1.10). Catalysed by enoyl-[acyl-carrier protein] reductase I: fabI.
(25) Tetradecanoyl-[acp] + Malonyl-[acyl-carrier protein] => 3-Oxohexadecanoyl-[acp]. Tetradecanoyl-[acp] + Malonyl-[acyl-carrier protein] <=> 3-Oxohexadecanoyl-[acp] + CO2 + Acyl-carrier protein (R04968, EC 2.3.1.179, 2.3.1.41). Catalysed by 3-oxoacyl-[acyl-carrier-protein] synthase I: SeSA_A2607; 3-oxoacyl-[acyl-carrier-protein] synthase II: fabF.
(26) 3-Oxohexadecanoyl-[acp] <=> (3R)-3-Hydroxypalmitoyl-[acyl-carrier protein]. (3R)-3-Hydroxypalmitoyl-[acyl-carrier protein] + NADP+ <=> 3-Oxohexadecanoyl-[acp] + NADPH + H+ (R04543, EC 1.1.1.100). Catalysed by 3-oxoacyl-[acyl-carrier protein] reductase: fabG.
(27) (3R)-3-Hydroxypalmitoyl-[acyl-carrier protein] <=> trans-Hexadec-2-enoyl-[acp]. (3R)-3-Hydroxypalmitoyl-[acyl-carrier protein] <=> trans-Hexadec-2-enoyl-[acp] + H2O (R04544, EC 4.2.1.59). Catalysed by 3-hydroxyacyl-[acyl-carrier protein] dehydratase / trans-2-decenoyl-[acyl-carrier protein] isomerase: fabA; 3-hydroxyacyl-[acyl-carrier-protein] dehydratase: fabZ.
(28) trans-Hexadec-2-enoyl-[acp] <=> Hexadecanoyl-[acp]. Hexadecanoyl-[acp] + NAD+ <=> trans-Hexadec-2-enoyl-[acp] + NADH + H+ (R04969, EC 1.3.1.9). Catalysed by enoyl-[acyl-carrier protein] reductase I: fabI. Alternatively: Hexadecanoyl-[acp] + NADP+ <=> trans-Hexadec-2-enoyl-[acp] + NADPH + H+ (R04970, EC 1.3.1.10). Catalysed by enoyl-[acyl-carrier protein] reductase I: fabI.

## Reaction sequence 2 (genes listed for only part of it)
(1) Acetyl-CoA <=> Malonyl-CoA. ATP + Acetyl-CoA + HCO3- <=> ADP + Orthophosphate + Malonyl-CoA (R00742, EC 6.4.1.2). Catalysed by acetyl-CoA carboxylase, biotin carboxylase subunit: accC (SeSA_A3572); acetyl-CoA carboxylase carboxyl transferase subunit alpha: accA (SeSA_A0258); acetyl-CoA carboxylase carboxyl transferase subunit beta: accD (SeSA_A2596); acetyl-CoA carboxylase biotin carboxyl carrier protein: accB (SeSA_A3571).
(2) Malonyl-CoA => Malonyl-[acyl-carrier protein]. Malonyl-CoA + Acyl-carrier protein <=> CoA + Malonyl-[acyl-carrier protein] (R01626, EC 2.3.1.39). Catalysed by [acyl-carrier-protein] S-malonyltransferase: fabD (SeSA_A1264).
(3) From the substrate of step 1: Acetyl-CoA => Acetyl-[acyl-carrier protein]. Reaction R01624. No gene is listed for this step.
(4) Acetyl-[acyl-carrier protein] + Malonyl-[acyl-carrier protein] => Acetoacetyl-[acp]. Reaction R04355 (SeSA_A2607, fabF), as in step 1 of reaction sequence 1.
Alternative to steps 3-4: Acetyl-CoA + Malonyl-[acyl-carrier protein] => Acetoacetyl-[acp]. Acetyl-CoA + Malonyl-[acyl-carrier protein] <=> Acetoacetyl-[acp] + CoA + CO2 (R10707, EC 2.3.1.180). Catalysed by 3-oxoacyl-[acyl-carrier-protein] synthase III: fabH (SeSA_A1263).

## Further reactions
Hexadecanoic acid => Palmitoyl-CoA. ATP + Hexadecanoic acid + CoA <=> AMP + Palmitoyl-CoA + Diphosphate (R01280, EC 6.2.1.3). Catalysed by long-chain-fatty-acid---CoA ligase: SeSA_A1961, SeSA_A2181.
Acyl-[acyl-carrier protein] + Malonyl-[acyl-carrier protein] => 3-Oxoacyl-[acyl-carrier protein]. Acyl-[acyl-carrier protein] + Malonyl-[acyl-carrier protein] <=> 3-Oxoacyl-[acyl-carrier protein] + CO2 + Acyl-carrier protein (R02768, EC 2.3.1.179, 2.3.1.41). Catalysed by 3-oxoacyl-[acyl-carrier-protein] synthase I: SeSA_A2607; 3-oxoacyl-[acyl-carrier-protein] synthase II: fabF.
3-Oxoacyl-[acyl-carrier protein] <=> (3R)-3-Hydroxyacyl-[acyl-carrier protein]. (3R)-3-Hydroxyacyl-[acyl-carrier protein] + NADP+ <=> 3-Oxoacyl-[acyl-carrier protein] + NADPH + H+ (R02767, EC 1.1.1.100). Catalysed by 3-oxoacyl-[acyl-carrier protein] reductase: fabG.
(3R)-3-Hydroxyacyl-[acyl-carrier protein] <=> trans-2,3-Dehydroacyl-[acyl-carrier protein]. (3R)-3-Hydroxyacyl-[acyl-carrier protein] <=> trans-2,3-Dehydroacyl-[acyl-carrier protein] + H2O (R10208, EC 4.2.1.59). Catalysed by 3-hydroxyacyl-[acyl-carrier protein] dehydratase / trans-2-decenoyl-[acyl-carrier protein] isomerase: fabA; 3-hydroxyacyl-[acyl-carrier-protein] dehydratase: fabZ.
trans-2,3-Dehydroacyl-[acyl-carrier protein] <=> Acyl-[acyl-carrier protein]. Acyl-[acyl-carrier protein] + NAD+ <=> trans-2,3-Dehydroacyl-[acyl-carrier protein] + NADH + H+ (R01403, EC 1.3.1.9). Catalysed by enoyl-[acyl-carrier protein] reductase I: fabI.
trans-2,3-Dehydroacyl-[acyl-carrier protein] <=> Acyl-[acyl-carrier protein]. Acyl-[acyl-carrier protein] + NADP+ <=> trans-2,3-Dehydroacyl-[acyl-carrier protein] + NADPH + H+ (R01404, EC 1.3.1.10). Catalysed by enoyl-[acyl-carrier protein] reductase I: fabI.
Hexadecanoyl-[acp] + Malonyl-[acyl-carrier protein] => 3-Oxostearoyl-[acp]. Hexadecanoyl-[acp] + Malonyl-[acyl-carrier protein] <=> 3-Oxostearoyl-[acp] + Acyl-carrier protein + CO2 (R07762, EC 2.3.1.179, 2.3.1.41). Catalysed by 3-oxoacyl-[acyl-carrier-protein] synthase I: SeSA_A2607; 3-oxoacyl-[acyl-carrier-protein] synthase II: fabF.
3-Oxostearoyl-[acp] <=> (3R)-3-Hydroxyoctadecanoyl-[acyl-carrier protein]. 3-Oxostearoyl-[acp] + NADPH + H+ <=> (3R)-3-Hydroxyoctadecanoyl-[acyl-carrier protein] + NADP+ (R07763, EC 1.1.1.100). Catalysed by 3-oxoacyl-[acyl-carrier protein] reductase: fabG.
(3R)-3-Hydroxyoctadecanoyl-[acyl-carrier protein] <=> (2E)-Octadecenoyl-[acp]. (3R)-3-Hydroxyoctadecanoyl-[acyl-carrier protein] <=> (2E)-Octadecenoyl-[acp] + H2O (R07764, EC 2.3.1.-, 4.2.1.-). Catalysed by 3-hydroxyacyl-[acyl-carrier-protein] dehydratase: fabZ.
(2E)-Octadecenoyl-[acp] <=> Octadecanoyl-[acyl-carrier protein]. (2E)-Octadecenoyl-[acp] + NADH + H+ <=> Octadecanoyl-[acyl-carrier protein] + NAD+ (R07765, EC 1.3.1.9). Catalysed by enoyl-[acyl-carrier protein] reductase I: fabI.
trans-Dec-2-enoyl-[acp] <=> cis-Dec-3-enoyl-[acp] (R07639, EC 5.3.3.14). Catalysed by 3-hydroxyacyl-[acyl-carrier protein] dehydratase / trans-2-decenoyl-[acyl-carrier protein] isomerase: fabA.
Long-chain fatty acid => Long-chain acyl-CoA. ATP + Long-chain fatty acid + CoA <=> AMP + Diphosphate + Long-chain acyl-CoA (R00390, EC 6.2.1.3). Catalysed by long-chain-fatty-acid---CoA ligase: SeSA_A1961, SeSA_A2181.

## Other genes on the map
acpP (SeSA_A1266): acyl carrier protein [K02078]
SeSA_A3034: acyl carrier protein [K02078]

This pathway is Fatty acid biosynthesis - Salmonella enterica subsp. enterica serovar Schwarzengrund.
KEGG pathway sew00061
Class: Metabolism > Lipid metabolism

## Modules complete in this genome
beta-Oxidation, acyl-CoA synthesis (M00086)
Fatty acid biosynthesis, initiation (M00082)
Fatty acid biosynthesis, elongation (M00083)
